Pathway: Metabolic pathways - Cobetia marina (part 8 of 8)
KEGG pathway cmai01100
Organism: Cobetia marina (Prokaryotes > Bacteria > other Gammaproteobacteria > Cobetia)
Genes are placed on KEGG's reference pathway by orthology. The organism may not use every step.

## Further reactions
- Phosphatidylglycerophosphate <=> Phosphatidylglycerol. Phosphatidylglycerophosphate + H2O <=> Phosphatidylglycerol + Orthophosphate (R02029, EC 3.1.3.27). Catalysed by phosphatidylglycerophosphatase A: BFX80_04340.
- Cardiolipin <=> Phosphatidylglycerol. 2 Phosphatidylglycerol <=> Cardiolipin + Glycerol (R07390, EC 2.7.8.-). Catalysed by cardiolipin synthase A/B: BFX80_02535, BFX80_08040.
- D-Glucose 6-phosphate <=> D-Glucose. ATP + D-Glucose <=> ADP + D-Glucose 6-phosphate (R00299, EC 2.7.1.2). Catalysed by glucokinase: BFX80_04005.
- D-Glucose 6-phosphate <=> D-Fructose 6-phosphate (R00771, EC 5.3.1.9). Catalysed by glucose-6-phosphate isomerase: BFX80_03995, BFX80_05730.
- Glutathione <=> Cys-Gly. Glutathione + H2O <=> Cys-Gly + L-Glutamate (R00494, EC 3.4.19.13). Catalysed by gamma-glutamyltranspeptidase / glutathione hydrolase: BFX80_14070.
- Cys-Gly <=> Glycine + L-Cysteine. Cys-Gly + H2O <=> L-Cysteine + Glycine (R00899, EC 3.4.11.1, 3.4.11.2, 3.4.13.-). Catalysed by leucyl aminopeptidase: BFX80_15800; aminopeptidase N: BFX80_11920; dipeptidase D: BFX80_15985.
- Glutathione <=> (5-L-Glutamyl)-L-amino acid. Glutathione + L-Amino acid <=> Cys-Gly + (5-L-Glutamyl)-L-amino acid (R01262, EC 2.3.2.2). Catalysed by gamma-glutamyltranspeptidase / glutathione hydrolase: BFX80_14070.
- Glutathione <=> R-S-Glutathione. RX + Glutathione <=> Halide + R-S-Glutathione (R03522, EC 2.5.1.18). Catalysed by glutathione S-transferase: BFX80_02015, BFX80_04505, BFX80_16930.
- R-S-Glutathione <=> R-S-Cysteinylglycine. R-S-Glutathione + H2O <=> R-S-Cysteinylglycine + L-Glutamate (R03916, EC 2.3.2.2). Catalysed by gamma-glutamyltranspeptidase / glutathione hydrolase: BFX80_14070.
- R-S-Cysteinylglycine <=> S-Substituted L-cysteine. R-S-Cysteinylglycine + H2O <=> S-Substituted L-cysteine + Glycine (R04951, EC 3.4.11.1, 3.4.11.2, 3.4.13.-). Catalysed by leucyl aminopeptidase: BFX80_15800; aminopeptidase N: BFX80_11920; dipeptidase D: BFX80_15985.
- Glutathione disulfide <=> Glutathione. 2 Glutathione + NADP+ <=> Glutathione disulfide + NADPH + H+ (R00115, EC 1.8.1.7). Catalysed by glutathione reductase (NADPH): BFX80_09040.
- Glutathione disulfide <=> Glutathione. 2 Glutathione + ROOH <=> Glutathione disulfide + H2O + ROH (R12578, EC 1.11.1.27). Catalysed by glutathione-dependent peroxiredoxin: BFX80_11450.
- Nitroalkane <=> Nitrite. Ethylnitronate + Oxygen + Reduced FMN <=> Acetaldehyde + Nitrite + FMN + H2O (R00025, EC 1.13.12.16). Catalysed by nitronate monooxygenase: BFX80_06535.
- 4-Carboxy-4-hydroxy-2-oxoadipate <=> Oxaloacetate. 4-Carboxy-4-hydroxy-2-oxoadipate <=> Oxaloacetate + Pyruvate (R00350, EC 4.1.3.17). Catalysed by 4-hydroxy-4-methyl-2-oxoglutarate aldolase: BFX80_08230.
- 4-Hydroxy-2-oxoglutarate <=> Glyoxylate. 4-Hydroxy-2-oxoglutarate <=> Pyruvate + Glyoxylate (R00470, EC 4.1.3.42). Catalysed by 2-dehydro-3-deoxyphosphogluconate aldolase / (4S)-4-hydroxy-2-oxoglutarate aldolase: BFX80_13375.
- L-Asparagine <=> L-Aspartate. L-Asparagine + H2O <=> L-Aspartate + Ammonia (R00485, EC 3.5.1.1). Catalysed by L-asparaginase: BFX80_09660, BFX80_12465.
- Nitrile <=> Ammonia. Nitrile + 2 H2O <=> Carboxylate + Ammonia (R00540, EC 3.5.5.1). Catalysed by nitrilase: BFX80_16040.
- ITP <=> IMP. ITP + H2O <=> IMP + Diphosphate (R00720, EC 3.6.1.66). Catalysed by XTP/dITP diphosphohydrolase: BFX80_17230; nucleoside triphosphate diphosphatase: BFX80_12475.
- ITP <=> IDP. ATP + IDP <=> ADP + ITP (R00722, EC 2.7.4.6). Catalysed by nucleoside-diphosphate kinase: BFX80_02745.
- Ethanol <=> Acetaldehyde. Ethanol + NADP+ <=> Acetaldehyde + NADPH + H+ (R00746, EC 1.1.1.2). Catalysed by alcohol dehydrogenase (NADP+): BFX80_07800.
- Ethanol <=> Acetaldehyde. Ethanol + NAD+ <=> Acetaldehyde + NADH + H+ (R00754, EC 1.1.1.1). Catalysed by S-(hydroxymethyl)glutathione dehydrogenase / alcohol dehydrogenase: BFX80_15050; alcohol dehydrogenase, propanol-preferring: BFX80_14705.
- Mannitol <=> D-Fructose. Mannitol + NAD+ <=> D-Fructose + NADH + H+ (R00868, EC 1.1.1.67). Catalysed by mannitol 2-dehydrogenase: BFX80_10465.
- D-Ribose <=> D-Ribose 5-phosphate. ATP + D-Ribose <=> ADP + D-Ribose 5-phosphate (R01051, EC 2.7.1.15). Catalysed by ribokinase: BFX80_09235.
- ADP-ribose <=> D-Ribose 5-phosphate. ADP-ribose + H2O <=> AMP + D-Ribose 5-phosphate (R01054, EC 3.6.1.13, 3.6.1.-). Catalysed by ADP-ribose diphosphatase: nudF (BFX80_05685); ADP compounds hydrolase: BFX80_04380.
- O-Acetyl-L-homoserine <=> L-Homocysteine. O-Acetyl-L-homoserine + Hydrogen sulfide <=> L-Homocysteine + Acetate (R01287, EC 2.5.1.49). Catalysed by O-acetylhomoserine (thiol)-lyase: BFX80_08300.
- 2-Oxosuccinamate <=> Oxaloacetate. 2-Oxosuccinamate + H2O <=> Oxaloacetate + Ammonia (R00348, EC 3.5.1.3). Catalysed by omega-amidase: BFX80_11110.
- Acyl-[acyl-carrier protein] <=> trans-2,3-Dehydroacyl-[acyl-carrier protein]. Acyl-[acyl-carrier protein] + NADP+ <=> trans-2,3-Dehydroacyl-[acyl-carrier protein] + NADPH + H+ (R01404, EC 1.3.1.10). Catalysed by enoyl-[acyl-carrier protein] reductase I: BFX80_07625.
- 5-Methylcytosine <=> Thymine. 5-Methylcytosine + H2O <=> Thymine + Ammonia (R01411, EC 3.5.4.1). Catalysed by cytosine/creatinine deaminase: BFX80_12300.
- D-Xylose <=> D-Xylonolactone. D-Xylose + NAD+ <=> D-Xylonolactone + NADH + H+ (R01429, EC 1.1.1.175). Catalysed by D-xylose 1-dehydrogenase: BFX80_10805.
- Cob(I)alamin <=> Cobamide coenzyme. ATP + Cob(I)alamin <=> Triphosphate + Cobamide coenzyme (R01492, EC 2.5.1.17). Catalysed by cob(I)alamin adenosyltransferase: BFX80_13270.
- Deoxycytidine <=> dCMP. dCMP + H2O <=> Deoxycytidine + Orthophosphate (R01664, EC 3.1.3.5). Catalysed by 5'/3'-nucleotidase: BFX80_04150; 5'-nucleotidase / UDP-sugar diphosphatase: ushA.
- Pyridoxal <=> Pyridoxamine. Pyridoxamine + H2O + Oxygen <=> Pyridoxal + Ammonia + Hydrogen peroxide (R01710, EC 1.4.3.5). Catalysed by pyridoxamine 5'-phosphate oxidase: BFX80_09365.
- Pyridoxal <=> Pyridoxine. Pyridoxine + Oxygen <=> Pyridoxal + Hydrogen peroxide (R01711, EC 1.4.3.5). Catalysed by pyridoxamine 5'-phosphate oxidase: BFX80_09365.
- (R)-S-Lactoylglutathione <=> (R)-Lactate. (R)-S-Lactoylglutathione + H2O <=> Glutathione + (R)-Lactate (R01736, EC 3.1.2.6). Catalysed by hydroxyacylglutathione hydrolase: BFX80_09800.
- O-Acetyl-L-homoserine <=> L-Homoserine. Acetyl-CoA + L-Homoserine <=> CoA + O-Acetyl-L-homoserine (R01776, EC 2.3.1.31). Catalysed by homoserine O-acetyltransferase/O-succinyltransferase: BFX80_16335.
- O-Acetyl-L-homoserine <=> L-Homocysteine. O-Acetyl-L-homoserine + Thiosulfate + Thioredoxin + H+ <=> L-Homocysteine + Sulfite + Thioredoxin disulfide + Acetate (R02026). Catalysed by O-acetylhomoserine (thiol)-lyase: BFX80_08300.
- Imidazole-4-acetaldehyde <=> Imidazole-4-acetate. Imidazole-4-acetaldehyde + NAD+ + H2O <=> Imidazole-4-acetate + NADH + H+ (R04065, EC 1.2.1.3). Catalysed by aldehyde dehydrogenase (NAD+): BFX80_06960, BFX80_09920, BFX80_10625.
- (S)-Lactaldehyde <=> (S)-Lactate. (S)-Lactaldehyde + NAD+ + H2O <=> (S)-Lactate + NADH + H+ (R01446, EC 1.2.1.22). Catalysed by lactaldehyde dehydrogenase / glycolaldehyde dehydrogenase: BFX80_10605.
- Arachidonate <=> Phosphatidylcholine. Phosphatidylcholine + H2O <=> 1-Acyl-sn-glycero-3-phosphocholine + Arachidonate (R01317, EC 3.1.1.4). Catalysed by phospholipase A1/A2: BFX80_03410.
- Nicotinamide-beta-riboside <=> Nicotinamide D-ribonucleotide. Nicotinamide D-ribonucleotide + H2O <=> Nicotinamide-beta-riboside + Orthophosphate (R02323, EC 3.1.3.5). Catalysed by 5'/3'-nucleotidase: BFX80_04150; 5'-nucleotidase / UDP-sugar diphosphatase: ushA.
- Nicotinamide D-ribonucleotide <=> NAD+. NAD+ + H2O <=> AMP + Nicotinamide D-ribonucleotide (R00103, EC 3.6.1.22, 3.6.1.9). Catalysed by NAD+ diphosphatase: BFX80_09780; nucleoside triphosphate diphosphatase: BFX80_12475.
- Nicotinamide D-ribonucleotide <=> NAD+. ATP + Nicotinamide D-ribonucleotide <=> Diphosphate + NAD+ (R00137, EC 2.7.7.1, 2.7.7.18). Catalysed by nicotinate-nucleotide adenylyltransferase: BFX80_13025; bifunctional NMN adenylyltransferase/nudix hydrolase: BFX80_09245.
- Nicotinamide D-ribonucleotide <=> Nicotinate D-ribonucleotide. Nicotinamide D-ribonucleotide + H2O <=> Nicotinate D-ribonucleotide + Ammonia (R02322, EC 3.5.1.42). Catalysed by nicotinamide-nucleotide amidase: BFX80_01930.
- Deoxyuridine <=> dUMP. dUMP + H2O <=> Deoxyuridine + Orthophosphate (R02102, EC 3.1.3.5). Catalysed by 5'/3'-nucleotidase: BFX80_04150; 5'-nucleotidase / UDP-sugar diphosphatase: ushA.
- (R)-Lactaldehyde <=> Methylglyoxal. (R)-Lactaldehyde + NAD+ <=> Methylglyoxal + NADH + H+ (R02527, EC 1.1.1.79). Catalysed by glyoxylate/hydroxypyruvate reductase: BFX80_03180, BFX80_10100.
- (R)-S-Lactoylglutathione <=> Methylglyoxal. (R)-S-Lactoylglutathione <=> Glutathione + Methylglyoxal (R02530, EC 4.4.1.5). Catalysed by lactoylglutathione lyase: BFX80_10780, BFX80_12955, BFX80_15840.
- 2-Keto-D-gluconic acid <=> 6-Phospho-2-dehydro-D-gluconate. ATP + 2-Keto-D-gluconic acid <=> ADP + 6-Phospho-2-dehydro-D-gluconate (R02658, EC 2.7.1.13). Catalysed by dehydrogluconokinase: BFX80_06875.
- 6-Phospho-2-dehydro-D-gluconate <=> 6-Phospho-D-gluconate. 6-Phospho-D-gluconate + NAD+ <=> 6-Phospho-2-dehydro-D-gluconate + NADH + H+ (R02032, EC 1.1.1.43). Catalysed by phosphogluconate 2-dehydrogenase: BFX80_06870.
- 6-Phospho-2-dehydro-D-gluconate <=> 6-Phospho-D-gluconate. 6-Phospho-D-gluconate + NADP+ <=> 6-Phospho-2-dehydro-D-gluconate + NADPH + H+ (R02034, EC 1.1.1.43). Catalysed by phosphogluconate 2-dehydrogenase: BFX80_06870.
- beta-D-Fructose 6-phosphate <=> alpha-D-Glucose 6-phosphate. alpha-D-Glucose 6-phosphate <=> beta-D-Fructose 6-phosphate (R02740, EC 5.3.1.9). Catalysed by glucose-6-phosphate isomerase: BFX80_03995, BFX80_05730.
- 2-Deoxy-D-ribose 5-phosphate <=> Deoxyribose. 2-Deoxy-D-ribose 5-phosphate + ADP <=> Deoxyribose + ATP (R02750, EC 2.7.1.15). Catalysed by ribokinase: BFX80_09235.
- 3-Oxoacyl-[acyl-carrier protein] <=> (3R)-3-Hydroxyacyl-[acyl-carrier protein]. (3R)-3-Hydroxyacyl-[acyl-carrier protein] + NADP+ <=> 3-Oxoacyl-[acyl-carrier protein] + NADPH + H+ (R02767, EC 1.1.1.100). Catalysed by 3-oxoacyl-[acyl-carrier protein] reductase: BFX80_03715, fabG, BFX80_06885, BFX80_07155, BFX80_10670, BFX80_10675, BFX80_12950.
- (3R)-3-Hydroxyacyl-[acyl-carrier protein] <=> trans-2,3-Dehydroacyl-[acyl-carrier protein]. (3R)-3-Hydroxyacyl-[acyl-carrier protein] <=> trans-2,3-Dehydroacyl-[acyl-carrier protein] + H2O (R10208, EC 4.2.1.59). Catalysed by 3-hydroxyacyl-[acyl-carrier protein] dehydratase / trans-2-decenoyl-[acyl-carrier protein] isomerase: BFX80_00765; 3-hydroxyacyl-[acyl-carrier-protein] dehydratase: BFX80_01670.
- UDP-N-acetylmuramoyl-L-alanine <=> UDP-N-acetylmuramoyl-L-alanyl-D-glutamate. ATP + UDP-N-acetylmuramoyl-L-alanine + D-Glutamate <=> ADP + Orthophosphate + UDP-N-acetylmuramoyl-L-alanyl-D-glutamate (R02783, EC 6.3.2.9). Catalysed by UDP-N-acetylmuramoylalanine--D-glutamate ligase: BFX80_13510.
- UDP-N-acetylmuramoyl-L-alanyl-gamma-D-glutamyl-L-lysine <=> UDPMurNAc(oyl-L-Ala-D-gamma-Glu-L-Lys-D-Ala-D-Ala). ATP + UDP-N-acetylmuramoyl-L-alanyl-gamma-D-glutamyl-L-lysine + D-Alanyl-D-alanine <=> ADP + Orthophosphate + UDPMurNAc(oyl-L-Ala-D-gamma-Glu-L-Lys-D-Ala-D-Ala) (R04573, EC 6.3.2.10). Catalysed by UDP-N-acetylmuramoyl-tripeptide--D-alanyl-D-alanine ligase: BFX80_13520.
- UDPMurNAc(oyl-L-Ala-D-gamma-Glu-L-Lys-D-Ala-D-Ala) <=> MurAc(oyl-L-Ala-D-gamma-Glu-L-Lys-D-Ala-D-Ala)-diphospho-undecaprenol. UDPMurNAc(oyl-L-Ala-D-gamma-Glu-L-Lys-D-Ala-D-Ala) + di-trans,poly-cis-Undecaprenyl phosphate <=> UMP + MurAc(oyl-L-Ala-D-gamma-Glu-L-Lys-D-Ala-D-Ala)-diphospho-undecaprenol (R05629, EC 2.7.8.13). Catalysed by phospho-N-acetylmuramoyl-pentapeptide-transferase: BFX80_13515.
- MurAc(oyl-L-Ala-D-gamma-Glu-L-Lys-D-Ala-D-Ala)-diphospho-undecaprenol <=> Undecaprenyl-diphospho-N-acetylmuramoyl-(N-acetylglucosamine)-L-alanyl-gamma-D-glutamyl-L-lysyl-D-alanyl-D-alanine. MurAc(oyl-L-Ala-D-gamma-Glu-L-Lys-D-Ala-D-Ala)-diphospho-undecaprenol + UDP-N-acetyl-alpha-D-glucosamine <=> Undecaprenyl-diphospho-N-acetylmuramoyl-(N-acetylglucosamine)-L-alanyl-gamma-D-glutamyl-L-lysyl-D-alanyl-D-alanine + UDP (R05662, EC 2.4.1.227). Catalysed by UDP-N-acetylglucosamine--N-acetylmuramyl-(pentapeptide) pyrophosphoryl-undecaprenol N-acetylglucosamine transferase: BFX80_13500.
- XTP <=> Xanthosine 5'-phosphate. XTP + H2O <=> Xanthosine 5'-phosphate + Diphosphate (R02720, EC 3.6.1.66). Catalysed by XTP/dITP diphosphohydrolase: BFX80_17230.
- Pantetheine <=> Pantetheine 4'-phosphate. ATP + Pantetheine <=> ADP + Pantetheine 4'-phosphate (R02971, EC 2.7.1.33). Catalysed by type III pantothenate kinase: BFX80_00510.
- UDP-N-acetylmuramoyl-L-alanine <=> UDP-N-acetylmuramate. ATP + UDP-N-acetylmuramate + L-Alanine <=> ADP + Orthophosphate + UDP-N-acetylmuramoyl-L-alanine (R03193, EC 6.3.2.8). Catalysed by UDP-N-acetylmuramate--alanine ligase: BFX80_13495.
- 4-Trimethylammoniobutanal <=> 4-Trimethylammoniobutanoate. 4-Trimethylammoniobutanal + NAD+ + H2O <=> 4-Trimethylammoniobutanoate + NADH + H+ (R03283, EC 1.2.1.3). Catalysed by aldehyde dehydrogenase (NAD+): BFX80_06960, BFX80_09920, BFX80_10625.
- 4-Trimethylammoniobutanoate <=> Carnitine. 4-Trimethylammoniobutanoate + 2-Oxoglutarate + Oxygen <=> Carnitine + Succinate + CO2 (R02397, EC 1.14.11.1). Catalysed by gamma-butyrobetaine dioxygenase: BFX80_03010, BFX80_06240, BFX80_09875, BFX80_16080.
- 2-Carboxy-2,5-dihydro-5-oxofuran-2-acetate <=> 2-Oxo-2,3-dihydrofuran-5-acetate. 2-Carboxy-2,5-dihydro-5-oxofuran-2-acetate <=> 2-Oxo-2,3-dihydrofuran-5-acetate + CO2 (R03470, EC 4.1.1.44). Catalysed by 4-carboxymuconolactone decarboxylase: BFX80_06125.
- 2',3'-Cyclic AMP <=> 3'-AMP. 2',3'-Cyclic AMP + H2O <=> 3'-AMP (R03537, EC 3.1.4.16). Catalysed by 2',3'-cyclic-nucleotide 2'-phosphodiesterase / 3'-nucleotidase: BFX80_10065.
- 3'-AMP <=> Adenosine. 3'-AMP + H2O <=> Adenosine + Orthophosphate (R01562, EC 3.1.3.6). Catalysed by 2',3'-cyclic-nucleotide 2'-phosphodiesterase / 3'-nucleotidase: BFX80_10065; 5'/3'-nucleotidase: BFX80_04150.
- 2',3'-Cyclic UMP <=> 3'-UMP. 2',3'-Cyclic UMP + H2O <=> 3'-UMP (R03538, EC 3.1.4.16). Catalysed by 2',3'-cyclic-nucleotide 2'-phosphodiesterase / 3'-nucleotidase: BFX80_10065.
- 3'-UMP <=> Uridine. 3'-UMP + H2O <=> Uridine + Orthophosphate (R01877, EC 3.1.3.6). Catalysed by 2',3'-cyclic-nucleotide 2'-phosphodiesterase / 3'-nucleotidase: BFX80_10065; 5'/3'-nucleotidase: BFX80_04150.
- Carbamate <=> Carbamoyl phosphate. ATP + Carbamate <=> ADP + Carbamoyl phosphate (R01395, EC 6.3.5.5). Catalysed by carbamoyl-phosphate synthase large subunit: BFX80_16505; carbamoyl-phosphate synthase small subunit: BFX80_16510.
- L-Selenocysteine <=> L-Alanine + Hydrogen selenide. L-Selenocysteine + Reduced acceptor <=> Hydrogen selenide + L-Alanine + Acceptor (R03599, EC 4.4.1.16). Catalysed by cysteine desulfurase / selenocysteine lyase: BFX80_11825.
- Hydrogen selenide <=> Selenophosphoric acid. ATP + Hydrogen selenide + H2O <=> AMP + Selenophosphoric acid + Orthophosphate (R03595, EC 2.7.9.3). Catalysed by selenide, water dikinase: BFX80_09510.
- Linoleate <=> Phosphatidylcholine. Phosphatidylcholine + H2O <=> 1-Acyl-sn-glycero-3-phosphocholine + Linoleate (R07064, EC 3.1.1.4). Catalysed by phospholipase A1/A2: BFX80_03410.
- Glutaminyl-tRNA <=> L-Glutamine. ATP + L-Glutamine + tRNA(Gln) <=> AMP + Diphosphate + Glutaminyl-tRNA (R03652, EC 6.1.1.18). Catalysed by glutaminyl-tRNA synthetase: BFX80_04850.
- Phylloquinone <=> Phylloquinol. Phylloquinone + NADH + H+ <=> Phylloquinol + NAD+ (R03816, EC 1.6.5.2). Catalysed by NAD(P)H dehydrogenase (quinone): BFX80_09345.
- Glutaminyl-tRNA <=> L-Glutamyl-tRNA(Gln). Glutaminyl-tRNA + L-Glutamate + Orthophosphate + ADP <=> L-Glutamyl-tRNA(Gln) + L-Glutamine + ATP + H2O (R03905, EC 6.3.5.7). Catalysed by aspartyl-tRNA(Asn)/glutamyl-tRNA(Gln) amidotransferase subunit A: BFX80_07390, BFX80_07510, BFX80_10205, BFX80_10700, BFX80_13785; aspartyl-tRNA(Asn)/glutamyl-tRNA(Gln) amidotransferase subunit B: gatB (BFX80_13790); aspartyl-tRNA(Asn)/glutamyl-tRNA(Gln) amidotransferase subunit C: BFX80_13780.
- 2',3'-Cyclic CMP <=> 3'-CMP. 2',3'-Cyclic CMP + H2O <=> 3'-CMP (R03929, EC 3.1.4.16). Catalysed by 2',3'-cyclic-nucleotide 2'-phosphodiesterase / 3'-nucleotidase: BFX80_10065.
- 3'-CMP <=> Cytidine. 3'-CMP + H2O <=> Cytidine + Orthophosphate (R02370, EC 3.1.3.6). Catalysed by 2',3'-cyclic-nucleotide 2'-phosphodiesterase / 3'-nucleotidase: BFX80_10065; 5'/3'-nucleotidase: BFX80_04150.
- 3-Hydroxyisovaleryl-CoA <=> 3-Methylcrotonyl-CoA. 3-Hydroxyisovaleryl-CoA <=> 3-Methylcrotonyl-CoA + H2O (R04137, EC 4.2.1.17). Catalysed by 3-hydroxyacyl-CoA dehydrogenase / enoyl-CoA hydratase / 3-hydroxybutyryl-CoA epimerase / enoyl-CoA isomerase: BFX80_14165.
- alpha-D-Galactosyl-(1->4)-beta-D-galactosyl-(1->4)-beta-D-glucosyl-(1<->1)-ceramide <=> Lactosylceramide. alpha-D-Galactosyl-(1->4)-beta-D-galactosyl-(1->4)-beta-D-glucosyl-(1<->1)-ceramide + H2O <=> D-Galactose + Lactosylceramide (R03618, EC 3.2.1.22). Catalysed by alpha-galactosidase: BFX80_08825.
- (2S,3S)-3-Hydroxy-2-methylbutanoyl-CoA <=> 2-Methylacetoacetyl-CoA. (2S,3S)-3-Hydroxy-2-methylbutanoyl-CoA + NAD+ <=> 2-Methylacetoacetyl-CoA + NADH + H+ (R04203, EC 1.1.1.35). Catalysed by 3-hydroxyacyl-CoA dehydrogenase / enoyl-CoA hydratase / 3-hydroxybutyryl-CoA epimerase / enoyl-CoA isomerase: BFX80_14165.
- (2S,3S)-3-Hydroxy-2-methylbutanoyl-CoA <=> 2-Methylbut-2-enoyl-CoA. (2S,3S)-3-Hydroxy-2-methylbutanoyl-CoA <=> 2-Methylbut-2-enoyl-CoA + H2O (R04204, EC 4.2.1.17). Catalysed by 3-hydroxyacyl-CoA dehydrogenase / enoyl-CoA hydratase / 3-hydroxybutyryl-CoA epimerase / enoyl-CoA isomerase: BFX80_14165.
- 5-Hydroxyindoleacetaldehyde <=> 5-Hydroxyindoleacetate. 5-Hydroxyindoleacetaldehyde + NAD+ + H2O <=> 5-Hydroxyindoleacetate + H+ + NADH (R04903, EC 1.2.1.3). Catalysed by aldehyde dehydrogenase (NAD+): BFX80_06960, BFX80_09920, BFX80_10625.
- L-Selenocystathionine <=> Selenohomocysteine. L-Selenocystathionine + H2O <=> Selenohomocysteine + Ammonia + Pyruvate (R04941, EC 4.4.1.13). Catalysed by cysteine-S-conjugate beta-lyase: BFX80_01190.
- Selenohomocysteine <=> L-Selenomethionine. Selenohomocysteine + 5-Methyltetrahydropteroyltri-L-glutamate <=> L-Selenomethionine + Tetrahydropteroyltri-L-glutamate (R09365, EC 2.1.1.13, 2.1.1.14). Catalysed by 5-methyltetrahydrofolate--homocysteine methyltransferase: BFX80_08905; 5-methyltetrahydropteroyltriglutamate--homocysteine methyltransferase: BFX80_11025.
- L-Selenomethionine <=> Selenomethionyl-tRNA(Met). ATP + L-Selenomethionine + tRNA(Met) <=> AMP + Diphosphate + Selenomethionyl-tRNA(Met) (R04773, EC 6.1.1.10). Catalysed by methionyl-tRNA synthetase: metG (BFX80_05845).
- 2',3'-Cyclic GMP <=> Guanosine 3'-phosphate. 2',3'-Cyclic GMP + H2O <=> Guanosine 3'-phosphate (R05135, EC 3.1.4.16). Catalysed by 2',3'-cyclic-nucleotide 2'-phosphodiesterase / 3'-nucleotidase: BFX80_10065.
- Guanosine 3'-phosphate <=> Guanosine. Guanosine 3'-phosphate + H2O <=> Guanosine + Orthophosphate (R02148, EC 3.1.3.6). Catalysed by 2',3'-cyclic-nucleotide 2'-phosphodiesterase / 3'-nucleotidase: BFX80_10065; 5'/3'-nucleotidase: BFX80_04150.
- trans-3-Chloroacrylic acid <=> trans-3-Chloroallyl aldehyde. trans-3-Chloroallyl aldehyde + H2O <=> trans-3-Chloroacrylic acid + 2 H+ (R05237, EC 1.2.1.3). Catalysed by aldehyde dehydrogenase (NAD+): BFX80_06960, BFX80_09920, BFX80_10625.
- trans-3-Chloroallyl aldehyde <=> trans-3-Chloro-2-propene-1-ol. trans-3-Chloro-2-propene-1-ol + NAD+ <=> trans-3-Chloroallyl aldehyde + NADH + H+ (R05233, EC 1.1.1.1). Catalysed by S-(hydroxymethyl)glutathione dehydrogenase / alcohol dehydrogenase: BFX80_15050; alcohol dehydrogenase, propanol-preferring: BFX80_14705.
- cis-3-Chloroacrylic acid <=> cis-3-Chloroallyl aldehyde. cis-3-Chloroallyl aldehyde + H2O <=> cis-3-Chloroacrylic acid + 2 H+ (R05238, EC 1.2.1.3). Catalysed by aldehyde dehydrogenase (NAD+): BFX80_06960, BFX80_09920, BFX80_10625.
- cis-3-Chloroallyl aldehyde <=> cis-3-Chloro-2-propene-1-ol. cis-3-Chloro-2-propene-1-ol + NAD+ <=> cis-3-Chloroallyl aldehyde + NADH + H+ (R05234, EC 1.1.1.1). Catalysed by S-(hydroxymethyl)glutathione dehydrogenase / alcohol dehydrogenase: BFX80_15050; alcohol dehydrogenase, propanol-preferring: BFX80_14705.
- Chloroacetic acid <=> Chloroacetaldehyde. Chloroacetaldehyde + NAD+ + H2O <=> Chloroacetic acid + NADH + H+ (R05286, EC 1.2.1.3). Catalysed by aldehyde dehydrogenase (NAD+): BFX80_06960, BFX80_09920, BFX80_10625.
- Chloroacetic acid <=> Glycolate. Chloroacetic acid + H2O <=> Glycolate + Hydrochloric acid (R05287, EC 3.8.1.2). Catalysed by 2-haloacid dehalogenase: BFX80_06205, BFX80_11730.
- cis-2-Chloro-4-carboxymethylenebut-2-en-1,4-olide <=> 2-Chloromaleylacetate. cis-2-Chloro-4-carboxymethylenebut-2-en-1,4-olide + H2O <=> 2-Chloromaleylacetate (R05511, EC 3.1.1.45). Catalysed by carboxymethylenebutenolidase: BFX80_06170.
- L-Allothreonine <=> Glycine. L-Allothreonine <=> Glycine + Acetaldehyde (R06171, EC 4.1.2.48). Catalysed by threonine aldolase: BFX80_15650.
- 1-(1-Alkenyl)-sn-glycero-3-phosphoethanolamine <=> O-1-Alk-1-enyl-2-acyl-sn-glycero-3-phosphoethanolamine. O-1-Alk-1-enyl-2-acyl-sn-glycero-3-phosphoethanolamine + H2O <=> 1-(1-Alkenyl)-sn-glycero-3-phosphoethanolamine + Carboxylate (R07379, EC 3.1.1.4). Catalysed by phospholipase A1/A2: BFX80_03410.
- 4-Fluoromuconolactone <=> 2-Maleylacetate. 4-Fluoromuconolactone + H2O <=> 2-Maleylacetate + Hydrofluoric acid (R08121, EC 3.1.1.45). Catalysed by carboxymethylenebutenolidase: BFX80_06170.
- 1D-chiro-Inositol <=> 1-Keto-D-chiro-inositol. 1D-chiro-Inositol + NAD+ <=> 1-Keto-D-chiro-inositol + NADH + H+ (R09951, EC 1.1.1.369). Catalysed by myo-inositol 2-dehydrogenase / D-chiro-inositol 1-dehydrogenase: BFX80_10725.
- (S)-2-Aminobutanoate <=> 2-Oxobutanoate. (S)-2-Aminobutanoate + 2-Oxoglutarate <=> 2-Oxobutanoate + L-Glutamate (R10991, EC 2.6.1.42). Catalysed by branched-chain amino acid aminotransferase: BFX80_15805.
- (S)-2-Aminobutanoate <=> gamma-L-Glutamyl-L-2-aminobutyrate. ATP + L-Glutamate + (S)-2-Aminobutanoate <=> ADP + Orthophosphate + gamma-L-Glutamyl-L-2-aminobutyrate (R10993, EC 6.3.2.2). Catalysed by glutamate---cysteine ligase: BFX80_03895.
- gamma-L-Glutamyl-L-2-aminobutyrate <=> Ophthalmate. ATP + gamma-L-Glutamyl-L-2-aminobutyrate + Glycine <=> ADP + Orthophosphate + Ophthalmate (R10994, EC 6.3.2.3). Catalysed by glutathione synthase: BFX80_16990.
- Oxamate <=> Oxalate. Oxamate + H2O <=> Oxalate + Ammonia (R11617, EC 3.5.1.126). Catalysed by oxamate amidohydrolase: BFX80_09655.
- H. pylori KDO2-lipid IVA <=> Stearoyl-KDO2-lipid IVA. Octadecanoyl-[acyl-carrier protein] + H. pylori KDO2-lipid IVA <=> Stearoyl-KDO2-lipid IVA + Acyl-carrier protein (R12193, EC 2.3.1.-). Catalysed by Kdo2-lipid IVA lauroyltransferase/acyltransferase: BFX80_04185.
- Acyl-[acyl-carrier protein] <=> Acyl phosphate. Acyl-[acyl-carrier protein] + Orthophosphate <=> Acyl phosphate + Acyl-carrier protein (R12240, EC 2.3.1.274). Catalysed by phosphate acyltransferase: BFX80_12700.
- Acyl-[acyl-carrier protein] + Malonyl-[acyl-carrier protein] <=> 3-Oxoacyl-[acyl-carrier protein] + CO2 + Acyl-carrier protein (R02768, EC 2.3.1.179, 2.3.1.41). Catalysed by 3-oxoacyl-[acyl-carrier-protein] synthase I: BFX80_00760, BFX80_03725; 3-oxoacyl-[acyl-carrier-protein] synthase II: BFX80_03710, BFX80_12680.

## Other genes on the map
- BFX80_15700: hypothetical protein [K00404; EC 7.1.1.9]
- BFX80_15705: hypothetical protein [K00405]
- BFX80_13595: ubiquinol-cytochrome c reductase iron-sulfur subunit [K00411; EC 7.1.1.8]
- BFX80_13590: cytochrome B [K00412]
- BFX80_13585: cytochrome C [K00413]
- BFX80_11675: cyd operon protein YbgT [K00424; EC 7.1.1.7]
- BFX80_00005: F0F1 ATP synthase subunit A [K02108]
- BFX80_00015: F0F1 ATP synthase subunit B [K02109]
- BFX80_07645: hypothetical protein [K02109]
- BFX80_00010: F0F1 ATP synthase subunit C [K02110]
- BFX80_07650: ATP synthase F0 subunit C [K02110]
- BFX80_00025: F0F1 ATP synthase subunit alpha [K02111; EC 7.1.2.2, 7.2.2.1]
- BFX80_00035: F0F1 ATP synthase subunit beta [K02112; EC 7.1.2.2, 7.2.2.1]
- BFX80_07675: F0F1 ATP synthase subunit beta [K02112; EC 7.1.2.2, 7.2.2.1]
- BFX80_00020: F0F1 ATP synthase subunit delta [K02113]
- BFX80_00040: F0F1 ATP synthase subunit epsilon [K02114]
- BFX80_07670: F0F1 ATP synthase subunit epsilon [K02114]
- BFX80_00030: F0F1 ATP synthase subunit gamma [K02115]
- BFX80_07635: hypothetical protein [K02115]
- BFX80_12360: cytochrome c oxidase assembly protein [K02258]
- BFX80_12365: cytochrome c oxidase subunit I [K02274; EC 7.1.1.9]
- BFX80_12370: cytochrome c oxidase subunit II [K02275; EC 7.1.1.9]
- BFX80_12355: MFS transporter [K02276; EC 7.1.1.9]
- BFX80_14950: cytochrome o ubiquinol oxidase subunit III [K02299]
- BFX80_14945: cytochrome o ubiquinol oxidase subunit IV [K02300]
- BFX80_17125: lipopolysaccharide heptosyltransferase II [K02843; EC 2.4.99.24]
- BFX80_05105: hypothetical protein [K02844; EC 2.4.1.-]
- BFX80_06420: polymerase [K02847; EC 2.4.99.26]
- BFX80_06595: hypothetical protein [K02847; EC 2.4.99.26]
- BFX80_13530: cell division protein [K03587; EC 3.4.16.4]
- BFX80_15035: monofunctional biosynthetic peptidoglycan transglycosylase [K03814; EC 2.4.99.28]
- BFX80_10125: hypothetical protein [K03885; EC 1.6.5.9]
- BFX80_14055: NADH dehydrogenase [K03885; EC 1.6.5.9]
- BFX80_01850: penicillin-binding protein [K05366; EC 2.4.99.28, 3.4.16.4]
- BFX80_13010: penicillin-binding protein 2 [K05515; EC 3.4.16.4]
- BFX80_12990: serine-type D-Ala-D-Ala carboxypeptidase [K07258; EC 3.4.16.4]
- BFX80_02095: D-alanyl-D-alanine carboxypeptidase/D-alanyl-D-alanine-endopeptidase [K07259; EC 3.4.16.4, 3.4.21.-]

## Modules complete in this genome
- Valine/isoleucine biosynthesis, pyruvate => valine / 2-oxobutanoate => isoleucine (M00019)
- Serine biosynthesis, glycerate-3P => serine (M00020)
- Shikimate pathway, phosphoenolpyruvate + erythrose-4P => chorismate (M00022)
- Tryptophan biosynthesis, chorismate => tryptophan (M00023)
- Riboflavin biosynthesis, plants and bacteria, GTP => riboflavin/FMN/FAD (M00125)
- Tetrahydrofolate biosynthesis, GTP => THF (M00126)
- Histidine biosynthesis, PRPP => histidine (M00026)
- Pyrimidine degradation, uracil => beta-alanine, thymine => 3-aminoisobutanoate (M00046)
- De novo purine biosynthesis, PRPP + glutamine => IMP (M00048)
- Adenine ribonucleotide biosynthesis, IMP => ADP,ATP (M00049)
- Guanine ribonucleotide biosynthesis, IMP => GDP,GTP (M00050)
- Pyrimidine ribonucleotide biosynthesis, UMP => UDP/UTP,CDP/CTP (M00052)
- Ectoine biosynthesis, aspartate => ectoine (M00033)
- Deoxyribonucleotide biosynthesis, ADP/GDP/CDP/UDP => dATP/dGTP/dCTP/dUTP (M00053)
- beta-Oxidation, acyl-CoA synthesis (M00086)
- CMP-KDO biosynthesis, ribulose-5P => CMP-KDO (M00063)
- ADP-LDmanHep biosynthesis, sedoheptulose-7P => ADP-LDmanHep (M00064)
- Cytochrome bd ubiquinol oxidase (M00153)
- Succinate dehydrogenase, prokaryotes (M00149)
- Citrate cycle, first carbon oxidation, oxaloacetate => 2-oxoglutarate (M00010)
- Citrate cycle, second carbon oxidation, 2-oxoglutarate => oxaloacetate (M00011)
- Glycolysis, core module involving three-carbon compounds (M00002)
- Pentose phosphate pathway (Pentose phosphate cycle) (M00004)
- PRPP biosynthesis, ribose-5P => PRPP (M00005)
- Pentose phosphate pathway, oxidative phase, glucose-6P => ribulose-5P (M00006)
- Glycolysis (Embden-Meyerhof pathway), glucose => pyruvate (M00001)
- NAD biosynthesis, aspartate => quinolinate => NAD (M00115)
- Ubiquinone biosynthesis, prokaryotes, chorismate (+ polyprenyl-PP) => ubiquinol (M00117)
- Glutathione biosynthesis, glutamate => glutathione (M00118)
- Pantothenate biosynthesis, valine/L-aspartate => pantothenate (M00119)
- Pentose phosphate pathway, non-oxidative phase, fructose-6P => ribose-5P (M00007)
- Entner-Doudoroff pathway, glucose-6P => glyceraldehyde-3P + pyruvate (M00008)
- Citrate cycle (TCA cycle, Krebs cycle) (M00009)
- Proline biosynthesis, glutamate => proline (M00015)
- Lysine biosynthesis, succinyl-DAP pathway, aspartate => lysine (M00016)
- Threonine biosynthesis, aspartate => homoserine => threonine (M00018)
- Coenzyme A biosynthesis, pantothenate => CoA (M00120)
- Heme biosynthesis, plants and bacteria, glutamate => heme (M00121)
- Cytochrome bc1 complex respiratory unit (M00151)
- Cytochrome c oxidase, prokaryotes (M00155)
- UDP-Glc biosynthesis, Glc => UDP-Glc (M00549)
- Galactonate degradation, De Ley-Doudoroff pathway, galactonate => glycerate-3P (M00552)
- Betaine biosynthesis, choline => betaine (M00555)
- Glycine cleavage system (M00621)
- Cytochrome o ubiquinol oxidase (M00417)
- Isoleucine biosynthesis, threonine => 2-oxobutanoate => isoleucine (M00570)
- Pimeloyl-ACP biosynthesis, BioC-BioH pathway, malonyl-ACP => pimeloyl-ACP (M00572)
- F-type ATPase, prokaryotes and chloroplasts (M00157)
- Phosphate acetyltransferase-acetate kinase pathway, acetyl-CoA => acetate (M00579)
- Leucine biosynthesis, 2-oxoisovalerate => 2-oxoisocaproate (M00432)
- Fatty acid biosynthesis, initiation (M00082)
- Fatty acid biosynthesis, elongation (M00083)
- Pyruvate oxidation, pyruvate => acetyl-CoA (M00307)
- beta-Oxidation (M00087)
- Phosphatidylcholine (PC) biosynthesis, PE => PC (M00091)
- Arginine biosynthesis, ornithine => arginine (M00844)
- Arginine succinyltransferase pathway, arginine => glutamate (M00879)
- Lipoic acid biosynthesis, plants and bacteria, octanoyl-ACP => dihydrolipoyl-E2/H (M00881)
- Pyrimidine deoxyribonucleotide biosynthesis, UDP => dTTP (M00938)
- Proline degradation, proline => glutamate (M00970)
- Guanine ribonucleotide degradation, GMP => Urate (M00959)
- Adenine ribonucleotide degradation, AMP => Urate (M00958)
- Thiamine salvage pathway, HMP/HET => TMP (M00899)
- UDP-GlcA/GalA biosynthesis, UDP-Glc => UDP-GlcA => UDP-GalA (M00999)
- Dimethylsulfoniopropionate (DMSP) degradation, cleavage pathway, DMSP => acetyl-CoA (M00991)
- UDP-MurNAc biosynthesis, anhMurNAc => UDP-MurNAc (M00996)
- Methylcitrate cycle (M00982)

## Related pathways
- Glycolysis / Gluconeogenesis; Citrate cycle (TCA cycle); Pentose phosphate pathway; Pentose and glucuronate interconversions; Fructose and mannose metabolism; Galactose metabolism; Ascorbate and aldarate metabolism; Fatty acid biosynthesis; Fatty acid degradation; Ubiquinone and other terpenoid-quinone biosynthesis; Oxidative phosphorylation; Arginine biosynthesis; Purine metabolism; Pyrimidine metabolism; Alanine, aspartate and glutamate metabolism; Glycine, serine and threonine metabolism; Monobactam biosynthesis; Cysteine and methionine metabolism; Valine, leucine and isoleucine degradation; Valine, leucine and isoleucine biosynthesis; Lysine biosynthesis; Lysine degradation; Arginine and proline metabolism; Carbapenem biosynthesis; Histidine metabolism; Tyrosine metabolism; Phenylalanine metabolism; Chlorocyclohexane and chlorobenzene degradation; Benzoate degradation; Fluorobenzoate degradation; Tryptophan metabolism; Phenylalanine, tyrosine and tryptophan biosynthesis; Novobiocin biosynthesis; beta-Alanine metabolism; Taurine and hypotaurine metabolism; Selenocompound metabolism; Cyanoamino acid metabolism; D-Amino acid metabolism; Glutathione metabolism; Starch and sucrose metabolism; Amino sugar and nucleotide sugar metabolism; Streptomycin biosynthesis; Polyketide sugar unit biosynthesis; Acarbose and validamycin biosynthesis; Lipopolysaccharide biosynthesis; O-Antigen nucleotide sugar biosynthesis; Exopolysaccharide biosynthesis; Peptidoglycan biosynthesis; Teichoic acid biosynthesis; Glycerolipid metabolism; Inositol phosphate metabolism; Glycerophospholipid metabolism; Ether lipid metabolism; alpha-Linolenic acid metabolism; Sphingolipid metabolism; Pyruvate metabolism; Toluene degradation; Chloroalkane and chloroalkene degradation; Naphthalene degradation; Aminobenzoate degradation; Glyoxylate and dicarboxylate metabolism; Nitrotoluene degradation; Propanoate metabolism; Styrene degradation; Butanoate metabolism; C5-Branched dibasic acid metabolism; One carbon pool by folate; Methane metabolism; Carbon fixation by Calvin cycle; Other carbon fixation pathways; Thiamine metabolism; Riboflavin metabolism; Vitamin B6 metabolism; Nicotinate and nicotinamide metabolism; Pantothenate and CoA biosynthesis; Biotin metabolism; Lipoic acid metabolism; Folate biosynthesis; Atrazine degradation; Porphyrin metabolism; Terpenoid backbone biosynthesis; Limonene degradation; Pinene, camphor and geraniol degradation; Nitrogen metabolism; Sulfur metabolism; Caprolactam degradation; Steroid degradation; Biosynthesis of various plant secondary metabolites; Biosynthesis of unsaturated fatty acids
